One subsystem of Model Exported from COBRA Toolbox (jensenlab/BacterAI), a genome-scale metabolic model of an organism or community that the file does not name: 44 reactions and 51 genes.
The model file names no subsystems; reactions are grouped by the subsystem or pathway that their identifiers have in BiGG, VMH, KEGG or MetaCyc, so a group may be only a fragment of its pathway.

1. ATP:AMP phosphotransferase, EC 2.7.4.3
   ATP + AMP + H+ => 2 ADP  (cytosol)
   Genes: SGO_1964

2. ATP phosphohydrolase (protein-secreting), EC 7.1.2.2
   H2O [cytosol] + ATP [cytosol] + 2 H+ [cytosol] => ADP [cytosol] + Phosphate [cytosol] + 3 H+ [extracellular space]
   Genes: (SGO_0128 and SGO_0129 and SGO_0130 and SGO_0131 and SGO_0132 and SGO_0133 and SGO_0135 and SGO_0136 and SGO_0137) or (SGO_1541 and SGO_1542 and SGO_1543 and SGO_1544 and SGO_1545 and SGO_1546 and SGO_1547 and SGO_1548)

3. 5-Phosphoribosylamine:pyrophosphate phosphoribosyltransferase, EC 2.4.2.14
   H2O + L-Glutamine + PRPP => PPi + L-Glutamate + H+ + 5-Phosphoribosylamine  (cytosol)
   Genes: SGO_0036

4. 5-Phospho-D-ribosylamine:glycine ligase (ADP-forming), EC 6.3.4.13
   ATP + Glycine + 5-Phosphoribosylamine => ADP + Phosphate + H+ + Glycinamide ribonucleotide  (cytosol)
   Genes: SGO_2092

5. 10-Formyltetrahydrofolate:5'-phosphoribosylglycinamide, EC 2.1.2.2
   10-Formyltetrahydrofolate + Glycinamide ribonucleotide => H+ + Tetrahydrofolate + N-Formyl-GAR  (cytosol)
   Genes: SGO_0038

6. 5'-Phosphoribosylformylglycinamide:L-glutamine amido-ligase, EC 6.3.5.3
   H2O + ATP + L-Glutamine + N-Formyl-GAR => ADP + Phosphate + L-Glutamate + H+ + 5-Phosphoribosylformylglycinamidine  (cytosol)
   Genes: SGO_0035

7. 2-(Formamido)-N1-(5-phosphoribosyl)acetamidine cyclo-ligase, EC 6.3.3.1
   ATP + 5-Phosphoribosylformylglycinamidine => ADP + Phosphate + H+ + Aminoimidazole ribotide  (cytosol)
   Genes: SGO_0037

8. 5-amino-1-(5-phospho-D-ribosyl)imidazole:carbon-dioxide ligase, EC 6.3.4.18
   ATP + H2CO3 + Aminoimidazole ribotide => ADP + Phosphate + H+ + 5-phosphoribosyl-5-carboxyaminoimidazole  (cytosol)
   Genes: SGO_2089

9. 5-carboxyamino-1-(5-phospho-D-ribosyl)imidazole carboxymutase, EC 5.4.99.18
   5-phosphoribosyl-5-carboxyaminoimidazole => 5-Phosphoribosyl-4-carboxy-5-aminoimidazole  (cytosol)
   Genes: SGO_2090

10. 1-(5-Phosphoribosyl)-5-amino-4-carboxyimidazole:L-aspartate ligase, EC 6.3.2.6
   ATP + L-Aspartate + 5-Phosphoribosyl-4-carboxy-5-aminoimidazole => ADP + Phosphate + H+ + 5'-Phosphoribosyl-4-(N-succinocarboxamide)-5-aminoimidazole  (cytosol)
   Genes: SGO_0034

11. 1-(5'-Phosphoribosyl)-5-amino-4-(N-succinocarboxamide)-imidazole, EC 4.3.2.2
   5'-Phosphoribosyl-4-(N-succinocarboxamide)-5-aminoimidazole <=> H+ + Fumarate + 5-Aminoimidazole-4-carboxamide ribotide  (cytosol)
   Genes: SGO_2085

12. N6-(1,2-Dicarboxyethyl)AMP AMP-lyase, EC 4.3.2.2
   Adenylosuccinate <=> AMP + Fumarate  (cytosol)
   Genes: SGO_2085

13. 10-Formyltetrahydrofolate:5'-phosphoribosyl-5-amino-4-, EC 2.1.2.3
   10-Formyltetrahydrofolate + 5-Aminoimidazole-4-carboxamide ribotide => Tetrahydrofolate + 5-Formamido-1-(5-phosphoribosyl)imidazole-4-carboxamide  (cytosol)
   Genes: SGO_0040

14. IMP 1,2-hydrolase (decyclizing), EC 3.5.4.10
   5-Formamido-1-(5-phosphoribosyl)imidazole-4-carboxamide <=> H2O + IMP  (cytosol)
   Genes: SGO_0040

15. IMP:NAD+ oxidoreductase, EC 1.1.1.205
   H2O + NAD + IMP <=> NADH + H+ + XMP  (cytosol)
   Genes: SGO_0008

16. Xanthosine-5'-phosphate:L-glutamine amido-ligase (AMP-forming), EC 6.3.5.2
   H2O + ATP + L-Glutamine + XMP => PPi + AMP + L-Glutamate + 3 H+ + GMP  (cytosol)
   Genes: SGO_1120 or SGO_1261

17. ATP:(d)GMP phosphotransferase, EC 2.7.4.8
   ATP + H+ + GMP => ADP + GDP  (cytosol)
   Genes: SGO_0594

18. Guanosine 5'-monophosphate phosphohydrolase, EC 3.1.3.5
   H2O + GMP => Phosphate + Guanosine  (cytosol)
   Genes: SGO_0096 or SGO_1247

19. guanosine:orthophosphate ribosyltransferase, EC 2.4.2.1
   Phosphate + Guanosine <=> Guanine + Ribose 1-phosphate  (cytosol)
   Genes: SGO_0347 or SGO_1260 or SGO_1263

20. GMP:pyrophosphate phosphoribosyltransferase, EC 2.4.2.8
   PRPP + Guanine => PPi + H+ + GMP  (cytosol)
   Genes: SGO_2134

21. NADH:guanosine-5'-phosphate oxidoreductase(deaminating), EC 1.7.1.7
   NADPH + 2 H+ + GMP => NADP + Ammonium + IMP  (cytosol)
   Genes: SGO_1159

22. IMP:L-aspartate ligase (GDP-forming), EC 6.3.4.4
   GTP + L-Aspartate + IMP => Phosphate + GDP + 2 H+ + Adenylosuccinate  (cytosol)
   Genes: SGO_1989

23. Inosine 5'-monophosphate phosphohydrolase, EC 3.1.3.5
   H2O + IMP => Phosphate + Inosine  (cytosol)
   Genes: SGO_0096 or SGO_1247

24. inosine:orthophosphate ribosyltransferase, EC 2.4.2.1
   Phosphate + Inosine <=> Hypoxanthine + Ribose 1-phosphate  (cytosol)
   Genes: SGO_0347 or SGO_1260 or SGO_1263

25. IMP:pyrophosphate phosphoribosyltransferase, EC 2.4.2.8
   PRPP + Hypoxanthine => PPi + H+ + IMP  (cytosol)
   Genes: SGO_2134

26. Deoxyinosine:orthophosphate ribosyltransferase, EC 2.4.2.1
   Phosphate + Deoxyinosine <=> Hypoxanthine + deoxyribose-1-phosphate  (cytosol)
   Genes: SGO_0347 or SGO_1260 or SGO_1263

27. Deoxyguanosine:orthophosphate ribosyltransferase, EC 2.4.2.1
   Phosphate + Deoxyguanosine <=> Guanine + deoxyribose-1-phosphate  (cytosol)
   Genes: SGO_0347 or SGO_1260 or SGO_1263

28. Deoxyadenosine:orthophosphate ribosyltransferase, EC 2.4.2.1
   Phosphate + Deoxyadenosine <=> Adenine + deoxyribose-1-phosphate  (cytosol)
   Genes: SGO_0347 or SGO_1260 or SGO_1263

29. AMP:pyrophosphate phosphoribosyltransferase, EC 2.4.2.7
   PRPP + Adenine => PPi + AMP + H+  (cytosol)
   Genes: SGO_1001

30. Adenosine:orthophosphate ribosyltransferase, EC 2.4.2.1
   Adenine + Ribose 1-phosphate <=> Phosphate + Adenosine  (cytosol)
   Genes: SGO_0347 or SGO_1260 or SGO_1263

31. XTP pyrophosphohydrolase, EC 3.6.1.66
   H2O + XTP => PPi + 2 H+ + XMP  (cytosol)
   Genes: SGO_1675

32. Inosine 5'-triphosphate pyrophosphohydrolase, EC 3.6.1.66
   H2O + ITP => PPi + 2 H+ + IMP  (cytosol)
   Genes: SGO_1675

33. Ribonucleotide reductase: ADP, EC 1.17.4.1
   ADP + Reduced thioredoxin => H2O + dADP + Oxidized thioredoxin  (cytosol)
   Genes: SGO_1558 and SGO_1559

34. dATP:pyruvate O2-phosphotransferase, EC 2.7.1.40
   Phosphoenolpyruvate + H+ + dADP => Pyruvate + dATP  (cytosol)
   Genes: SGO_1339

35. Ribonucleotide reductase: GDP, EC 1.17.4.1
   GDP + Reduced thioredoxin => H2O + Oxidized thioredoxin + dGDP  (cytosol)
   Genes: SGO_1558 and SGO_1559

36. dATP:pyruvate O2-phosphotransferase, EC 2.7.1.40
   Phosphoenolpyruvate + H+ + dGDP => Pyruvate + dGTP  (cytosol)
   Genes: SGO_1339

37. GTP:pyruvate O2-phosphotransferase, EC 2.7.1.40
   GDP + Phosphoenolpyruvate + H+ => Pyruvate + GTP  (cytosol)
   Genes: SGO_1339

38. Adenosine 5'-monophosphate phosphohydrolase, EC 3.1.3.5
   H2O + AMP => Phosphate + Adenosine  (cytosol)
   Genes: SGO_0096 or SGO_1247

39. 2'-Deoxyadenosine 5'-monophosphate phosphohydrolase, EC 3.1.3.5
   H2O + dAMP => Phosphate + Deoxyadenosine  (cytosol)
   Genes: SGO_0096 or SGO_1247

40. ATP:carbamate phosphotransferase, EC 2.7.2.2
   ADP + 2 H+ + Carbamoylphosphate => ATP + CO2 + Ammonium  (cytosol)
   Genes: SGO_1591

41. ATP:sulfate adenylyltransferase, EC 2.7.7.4
   ATP + Sulfate <=> PPi + Adenylyl sulfate (APS)  (cytosol)
   Genes: SGO_Gap9

42. ATP:adenylylsulfate 3'-phosphotransferase, EC 2.7.1.25
   ATP + Adenylyl sulfate (APS) => ADP + 3-phosphoadenylyl sulfate + H+  (cytosol)
   Genes: SGO_Gap10

43. ATP:GTP 3'-pyrophosphotransferase, EC 2.7.6.5
   ATP + GTP => AMP + 2 H+ + Guanosine 3'-diphosphate 5'-triphosphate  (cytosol)
   Genes: SGO_1222 or SGO_1822

44. XMP:pyrophosphate phosphoribosyltransferase, EC 2.4.2.22
   PRPP + Xanthine => PPi + H+ + XMP  (cytosol)
   Genes: SGO_1158

Genes: SGO_1964, SGO_1001, SGO_0128, SGO_0129, SGO_0130, SGO_0131, SGO_0132, SGO_0133, SGO_0135, SGO_0136, SGO_0137, SGO_1541, SGO_1542, SGO_1543, SGO_1544, SGO_1545, SGO_1546, SGO_1547, SGO_1548, SGO_0594, SGO_0036, SGO_2085, SGO_0040, SGO_0008, SGO_2134, SGO_1989, SGO_1120, SGO_1261, SGO_0347, SGO_1260, SGO_1263, SGO_1675, SGO_2092, SGO_0037, SGO_0038, SGO_0035, SGO_0034, SGO_2089, SGO_2090, SGO_1558, SGO_1559, SGO_1339, SGO_0096, SGO_1247, SGO_1591, SGO_Gap9, SGO_Gap10, SGO_1222, SGO_1822, SGO_1158, SGO_1159

Subsystem: Purine metabolism